One subsystem of Gut microbiome atlas model msp_0733, a genome-scale metabolic model of Roseburia sp. CAG:471 (metagenomic species pangenome msp_0733): 39 reactions.
The model file names no subsystems; reactions are grouped by the subsystem or pathway that their identifiers have in BiGG, VMH, KEGG or MetaCyc, so a group may be only a fragment of its pathway.

- 2 5-Aminolevulinate => 2 H2O + H+ + Porphobilinogen in the cytosol. 5-Aminolevulinate hydro-lyase(adding 5-aminolevulinate and (EC 4.2.1.24), no gene assigned.
- H2O + 4 Porphobilinogen => 4 NH3 + Hydroxymethylbilane in the cytosol. Porphobilinogen ammonia-lyase (polymerizing) (EC 2.5.1.61, 4.3.1.8), no gene assigned.
- Hydroxymethylbilane <=> H2O + UroporphyrinogenIII in the cytosol. Hydroxymethylbilane hydro-lyase(cyclizing) (EC 4.2.1.75), no gene assigned.
- 2 S-Adenosyl-L-methionine + UroporphyrinogenIII <=> 2 S-Adenosyl-homocysteine + 2 H+ + Precorrin 2 in the cytosol. S-Adenosyl-L-methionine:uroporphyrin-III C-methyltransferase (EC 2.1.1.107), no gene assigned.
- S-Adenosyl-L-methionine + H+ + Precorrin 2 <=> S-Adenosyl-homocysteine + Precorrin 3A in the cytosol. S-Adenosyl-L-methionine:precorrin-4 C20-methyltransferase (EC 2.1.1.130), no gene assigned.
- 2 S-Adenosyl-L-methionine + Precorrin 6B <=> CO2 + 2 S-Adenosyl-homocysteine + 2 H+ + Precorrin 8 in the cytosol. S-Adenosyl-L-methionine:1-precorrin-6Y C5,15-methyltransferase (EC 2.1.1.132), no gene assigned.
- S-Adenosyl-L-methionine + Precorrin 3B <=> S-Adenosyl-homocysteine + 2 H+ + Precorrin 4 in the cytosol. S-Adenosyl-L-methionine:precorrin-3B C17-methyltransferase (EC 2.1.1.131), no gene assigned.
- S-Adenosyl-L-methionine + Precorrin 4 <=> S-Adenosyl-homocysteine + H+ + Precorrin 5 in the cytosol. S-adenosyl-L-methionine:precorrin-4 C11 methyltransferase (EC 2.1.1.133), no gene assigned.
- S-Adenosyl-L-methionine + Cobalt-precorrin 3 <=> S-Adenosyl-homocysteine + H+ + Cobalt-precorrin 4 in the cytosol. precorrin-3B C17-methyltransferase (EC 2.1.1.131), no gene assigned.
- S-Adenosyl-L-methionine + Cobalt-precorrin 4 <=> S-Adenosyl-homocysteine + Cobalt-precorrin 5 in the cytosol. cobalt-precorrin-4 methyltransferase (EC 2.1.1.133), no gene assigned.
- S-Adenosyl-homocysteine + H+ + Cobalt-precorrin 6 => S-Adenosyl-L-methionine + Cobalt-precorrin 5B in the cytosol. rxn07587 (EC 2.1.1.195), no gene assigned.
- 2 S-Adenosyl-L-methionine + CoproporphyrinogenIII <=> 2 CO2 + 2 L-Methionine + ProtoporphyrinogenIX + 2 5'-Deoxyadenosine in the cytosol. coproporphyrinogen-III:S-adenosyl-L-methionine (EC 1.3.99.22), no gene assigned.
- S-Adenosyl-L-methionine + Cobalt-precorrin 2 <=> S-Adenosyl-homocysteine + Cobalt-factor III in the cytosol. S-adenosyl-L-methionine:cobalt-factor-II C20-methyltransferase (EC 2.1.1.151), no gene assigned.
- H+ + Acetaldehyde + Cobalt-precorrin 5B => H2O + Cobalt-precorrin 5 in the cytosol. rxn07586 (EC 3.7.1.12), no gene assigned.
- 5-Aminolevulinate <=> L-Glutamate1-semialdehyde in the cytosol. (S)-4-Amino-5-oxopentanoate 4,5-aminomutase (EC 5.4.3.8), no gene assigned.
- NADPH + H+ + L-Glutamyl-tRNA-Glu <=> NADP + L-Glutamate1-semialdehyde + tRNA-Glu in the cytosol. L-glutamate-semialdehyde: NADP+ (EC 1.2.1.70), no gene assigned.
- ATP + L-Glutamate + H+ + tRNA-Glu => PPi + AMP + L-Glutamyl-tRNA-Glu in the cytosol. L-Glutamate:tRNA(Glu) ligase (AMP-forming) (EC 6.1.1.17, 6.1.1.24), no gene assigned.
- 2 H+ + Siroheme => Sirohydrochlorin + Fe2+ in the cytosol. S-Adenosyl-L-methionine:uroporphyrin-III C-methyltransferase (EC 4.99.1.4), no gene assigned.
- NADH + H+ + Sirohydrochlorin => NAD + Precorrin 2 in the cytosol. S-Adenosyl-L-methionine:uroporphyrin-III C-methyltransferase (EC 1.3.1.76, 2.1.1.107), no gene assigned.
- Protoporphyrin + Fe2+ => Heme + 2 H+ in the cytosol. Protoporphyrin ferro-lyase (EC 4.99.1.1), no gene assigned.
- Nicotinate ribonucleotide + Dimethylbenzimidazole <=> H+ + Niacin + alpha-Ribazole 5'-phosphate in the cytosol. Nicotinate-nucleotide:dimethylbenzimidazole (EC 2.4.2.21), no gene assigned.
- H2O + alpha-Ribazole 5'-phosphate => Phosphate + H+ + alpha-Ribazole in the cytosol. alpha-ribazole 5-phosphate phosphatase (EC 3.1.3.73), no gene assigned.
- alpha-Ribazole + Adenosylcobinamide-GDP <=> GMP + Calomide in the cytosol. Adenosylcobalamin 5'-phosphate synthase (EC 2.7.8.26), no gene assigned.
- ATP + Cbl <=> Calomide + Triphosphate in the cytosol. cob(I)alamin adenosyltransferase (EC 2.5.1.17), no gene assigned.
- Triphosphate + Adenosyl cobyrinate diamide => ATP + Cob(I)yrinate diamide in the cytosol. ATP:cob(I)yrinic acid-a,c-diamide Cobeta-adenosyltransferase (EC 2.5.1.17), no gene assigned.
- Triphosphate + Adenosyl cobinamide => ATP + Cobinamide in the cytosol. ATP:cobinamide Cobeta-adenosyltransferase (EC 2.5.1.17), no gene assigned.
- NADP + Precorrin 6B <=> NADPH + H+ + Precorrin 6A in the cytosol. precorrin-6Y:NADP+ oxidoreductase (EC 1.3.1.54), no gene assigned.
- 4 H2O + 4 ATP + 4 L-Glutamine + Adenosyl cobyrinate diamide <=> 4 ADP + 4 Phosphate + 4 L-Glutamate + 4 H+ + Adenosylcobyric acid in the cytosol. adenosylcobyric acid synthase (glutamine-hydrolysing) (EC 6.3.5.10), no gene assigned.
- 2 H2O + 2 ATP + 2 L-Glutamine + Hydrogenobyrinate <=> 2 ADP + 2 Phosphate + 2 L-Glutamate + 2 H+ + Hydrogenobyrinate diamide in the cytosol. rxn06887 (EC 6.3.5.9), no gene assigned.
- 2 H2O + 2 ATP + 2 L-Glutamine + Cobyrinate <=> 2 ADP + 2 Phosphate + 2 L-Glutamate + 2 H+ + Cob(II)yrinate diamide in the cytosol. rxn06979 (EC 6.3.1.-), no gene assigned.
- ATP + (R)-1-Aminopropan-2-yl phosphate + Adenosylcobyric acid <=> ADP + Phosphate + 2 H+ + Adenosyl cobinamide phosphate in the cytosol. adenosylcobyric acid:(R)-1-aminopropan-2-yl phosphate ligase (EC 6.3.1.10), no gene assigned.
- ADP + H+ + Adenosyl cobinamide phosphate => ATP + Adenosyl cobinamide in the cytosol. Adenosyl cobinamide kinase (EC 2.7.1.156), no gene assigned.
- H2O + Adenosyl cobinamide => 1-Aminopropan-2-ol + Adenosylcobyric acid in the cytosol. adenosylcobinamide amidohydrolase (EC 3.5.1.90), no gene assigned.
- ADP + Phosphate + H+ + Adenosyl cobinamide => ATP + 1-Aminopropan-2-ol + Adenosylcobyric acid in the cytosol. adenosylcobyric acid:(R)-1-aminopropan-2-ol ligase (ADP-forming) (EC 6.3.1.10), no gene assigned.
- GTP + H+ + Adenosyl cobinamide phosphate <=> PPi + Adenosylcobinamide-GDP in the cytosol. Adenosyl cobinamide phosphate guanyltransferase (EC 2.7.7.62), no gene assigned.
- GDP + H+ + Adenosyl cobinamide phosphate => GTP + Adenosyl cobinamide in the cytosol. rxn04413 (EC 2.7.1.156), no gene assigned.
- Cobalt-precorrin 2 => 2 H+ + Co2+ + Sirohydrochlorin in the cytosol. sirohydrochlorin cobalt-lyase (EC 4.99.1.3), no gene assigned.
- NADPH + H+ + Cobalt-precorrin 6 <=> NADP + Cobalt-precorrin 6B in the cytosol. precorrin-6A reductase (EC 1.3.1.54), no gene assigned.
- H+ + L-Threonine phosphate => CO2 + (R)-1-Aminopropan-2-yl phosphate in the cytosol. L-threonine-O-3-phosphate carboxy-lyase (EC 4.1.1.81), no gene assigned.

Subsystem: Porphyrin and chlorophyll metabolism